Biosynthesis of ansamycins in Porphyromonas gingivalis (strain TDC60)
Subsystem of Path2Models BMID000000140680, a genome-scale metabolic model of Porphyromonas gingivalis (strain TDC60). It holds 1 reaction and 1 gene.
The model assigns no subsystems; reactions are grouped by the KEGG pathway of their KEGG reaction, so a group may be only a fragment of its pathway. Arrows are two-way because the pipeline did not curate directions.

- sedoheptulose 7-phosphate(2-) + 1-deoxy-1-imino-D-erythrose 4-phosphate ⇌ 3-amino-3-deoxy-D-fructose 6-phosphate + D-ribose 5-phosphate in the intracellular. sedoheptulose-7-phosphate:D-glyceraldehyde-3-phosphate glycolaldehydetransferase (EC 2.2.1.-, 2.2.1.1), encoded by PGTDC60_1387. KEGG R06590.